One subsystem of Path2Models BMID000000142622, a genome-scale metabolic model of Mycobacterium tuberculosis RGTB423: 9 reactions and 9 genes.
The model assigns no subsystems; reactions are grouped by the KEGG pathway of their KEGG reaction, so a group may be only a fragment of its pathway. Arrows are two-way because the pipeline did not curate directions.

- 2-iminoacetate <=> glycine in the intracellular. glycine oxidase (EC 1.4.3.19), encoded by MRGA423_02610.
- L-cysteine zwitterion + [Enzyme]-cysteine <=> L-alanine zwitterion + [Enzyme]-S-sulfanylcysteine in the intracellular. L-cysteine:[ThiI] sulfurtransferase (EC 2.8.1.7), encoded by MRGA423_09190 or MRGA423_18815.
- 2-Methyl-4-amino-5-hydroxymethylpyrimidine diphosphate + ADP <=> ATP + 4-amino-2-methyl-5-phosphonatomethylpyrimidine(2-) in the intracellular. ATP:4-amino-2-methyl-5-phosphomethylpyrimidine phosphotransferase (EC 2.7.4.7), encoded by MRGA423_02660.
- H(+) + ADP + 4-amino-2-methyl-5-phosphonatomethylpyrimidine(2-) <=> ATP + 4-amino-5-hydroxymethyl-2-methylpyrimidine in the intracellular. ATP:4-amino-5-hydroxymethyl-2-methylpyrimidine 5-phosphotransferase (EC 2.7.1.49), encoded by MRGA423_02660.
- 4-amino-5-hydroxymethyl-2-methylpyrimidine <=> 5-amino-1-(5-phosphonato-D-ribosyl)imidazol-3-ium in the intracellular. R03472, encoded by MRGA423_02665.
- H(+) + 2-Methyl-4-amino-5-hydroxymethylpyrimidine diphosphate + 4-methyl-5-(2-phosphonatooxyethyl)thiazole(2-) <=> diphosphate(3-) + thiamine(1+) monophosphate(2-) in the intracellular. 2-methyl-4-amino-5-hydroxymethylpyrimidine-diphosphate:4-methyl-5-(2-phosphoethyl)-thiazole 2-methyl-4-aminopyridine-5-methenyltransferase (EC 2.5.1.3), encoded by MRGA423_02605.
- ATP + thiamine(1+) monophosphate(2-) <=> ADP + Thiamine diphosphate in the intracellular. ATP:thiamin-phosphate phosphotransferase (EC 2.7.4.16), encoded by MRGA423_18500.
- H2O + Thiamine diphosphate <=> H(+) + thiamine(1+) monophosphate(2-) + phosphate in the intracellular. Thiamin diphosphate phosphohydrolase (EC 3.6.1.15), encoded by MRGA423_18500.
- H(+) + pyruvate + D-glyceraldehyde 3-phosphate <=> CO(2) + 1-deoxy-D-xylulose 5-phosphate(2-) in the intracellular. 1-Deoxy-D-xylulose-5-phosphate pyruvate-lyase (carboxylating) (EC 2.2.1.7), encoded by MRGA423_16680 or MRGA423_21285.

Genes: MRGA423_18500, MRGA423_02610, MRGA423_09190, MRGA423_18815, MRGA423_02665, MRGA423_02660, MRGA423_02605, MRGA423_16680, MRGA423_21285

Subsystem: Thiamine metabolism